One subsystem of The Consensus Genome-Scale Metabolic Model of Yeast (SystemsBioinformatics/pub-data), a genome-scale metabolic model of Saccharomyces cerevisiae S288C: 572 reactions and 41 genes (part 2 of 5).

125. glycerol-3-phosphate acyltransferase (18:1), lipid particle, EC 2.3.1.15, 2.3.1.42
   glycerol 3-phosphate [lipid particle] + 2 H+ [endoplasmic reticulum membrane] + oleoyl-CoA [lipid particle] => CoA [lipid particle] + 1-acyl-sn-glycerol 3-phosphate (18:1) [lipid particle]
   Genes: GPT2
   Note: NOTES: model.S(1281,1011) curated (PR #222)

126. 1-acyl-sn-glycerol-3-phosphate acyltransferase (1-18:1, 2-18:1), lipid particle, EC 2.3.1.51, 3.1.1.3
   oleoyl-CoA + 1-acyl-sn-glycerol 3-phosphate (18:1) => CoA + phosphatidate (1-18:1, 2-18:1)  (lipid particle)
   Genes: SLC1 or TGL4 or TGL5

127. dihydroxyacetone phosphate acyltransferase (16:0), lipid particle, EC 2.3.1.15, 2.3.1.42
   dihydroxyacetone phosphate + 2 H+ + palmitoyl-CoA => CoA + acylglycerone phosphate (16:0)  (lipid particle)
   Genes: GPT2
   Note: NOTES: model.S(605,1012) curated (PR #222)

128. acyl dhap reductase (16:0), lipid particle, EC 1.1.1.101
   H+ + acylglycerone phosphate (16:0) + NADPH => 1-acyl-sn-glycerol 3-phosphate (16:0) + NADP(+)  (lipid particle)
   Genes: AYR1

129. dihydroxyacetone phosphate acyltransferase (16:1), lipid particle, EC 2.3.1.15, 2.3.1.42
   dihydroxyacetone phosphate + 2 H+ + palmitoleoyl-CoA(4-) => CoA + acylglycerone phosphate (16:1)  (lipid particle)
   Genes: GPT2
   Note: NOTES: model.S(605,1013) curated (PR #222)

130. acyl dhap reductase (16:1), lipid particle, EC 1.1.1.101
   H+ + acylglycerone phosphate (16:1) + NADPH => 1-acyl-sn-glycerol 3-phosphate (16:1) + NADP(+)  (lipid particle)
   Genes: AYR1

131. dihydroxyacetone phosphate acyltransferase (18:0), lipid particle, EC 2.3.1.15, 2.3.1.42
   dihydroxyacetone phosphate + 2 H+ + stearoyl-CoA => CoA + acylglycerone phosphate (18:0)  (lipid particle)
   Genes: GPT2
   Note: NOTES: model.S(605,1014) curated (PR #222)

132. acyl dhap reductase (18:0), lipid particle, EC 1.1.1.101
   H+ + acylglycerone phosphate (18:0) + NADPH => 1-acyl-sn-glycerol 3-phosphate (18:0) + NADP(+)  (lipid particle)
   Genes: AYR1

133. dihydroxyacetone phosphate acyltransferase (18:1), lipid particle, EC 2.3.1.15, 2.3.1.42
   dihydroxyacetone phosphate + 2 H+ + oleoyl-CoA => CoA + acylglycerone phosphate (18:1)  (lipid particle)
   Genes: GPT2
   Note: NOTES: model.S(605,1015) curated (PR #222)

134. acyl dhap reductase (18:1), lipid particle, EC 1.1.1.101
   H+ + acylglycerone phosphate (18:1) + NADPH => 1-acyl-sn-glycerol 3-phosphate (18:1) + NADP(+)  (lipid particle)
   Genes: AYR1

135. CDP-diacylglycerol synthase (1-16:0, 2-16:1), mitochondrial membrane, EC 2.7.7.41
   phosphatidate (1-16:0, 2-16:1) + CTP + H+ <=> diphosphate + CDP-diacylglycerol (1-16:0, 2-16:1)  (mitochondrial membrane)
   Genes: CDS1

136. phosphatidylglycerolphosphate synthase (1-16:0, 2-16:1), mitochondrial membrane, EC 2.7.8.5
   CDP-diacylglycerol (1-16:0, 2-16:1) + glycerol 3-phosphate => CMP + 3-(3-sn-phosphatidyl)-sn-glycerol 1-phosphate (1-16:0, 2-16:1)  (mitochondrial membrane)
   Genes: PGS1
   Note: NOTES: model.S(1588,1228) curated (PR #222)

137. PGP phosphatase (1-16:0, 2-16:1), mitochondrial membrane, EC 3.1.3.27
   3-(3-sn-phosphatidyl)-sn-glycerol 1-phosphate (1-16:0, 2-16:1) + H2O => 2 H+ + phosphatidylglycerol (1-16:0, 2-16:1) + phosphate  (mitochondrial membrane)
   Genes: GEP4
   Note: NOTES: model.S(1588,1234) curated (PR #222)

138. CL synthase (1-16:0, 2-16:1, 3-16:0, 4-16:1), mitochondrial membrane, EC 2.7.8.41
   CDP-diacylglycerol (1-16:0, 2-16:1) + phosphatidylglycerol (1-16:0, 2-16:1) => 2 H+ + CMP + cardiolipin (1-16:0, 2-16:1, 3-16:0, 4-16:1)  (mitochondrial membrane)
   Genes: CRD1
   Note: NOTES: model.S(1588,1240) curated (PR #222)

139. CL (1-16:0, 2-16:1, 3-16:0, 4-16:1) phospholipase (1-position), mitochondrial membrane, EC 3.5.1.-
   H2O + cardiolipin (1-16:0, 2-16:1, 3-16:0, 4-16:1) => H+ + monolysocardiolipin (2-16:1, 3-16:0, 4-16:1) + palmitate  (mitochondrial membrane)
   Genes: CLD1

140. MLCL (2-16:1, 3-16:0, 4-16:1):PC (1-16:0, 2-16:1) acyltransferase, mitochondrial membrane, EC 2.3.1.23
   monolysocardiolipin (2-16:1, 3-16:0, 4-16:1) + phosphatidylcholine (1-16:0, 2-16:1) <=> cardiolipin (1-16:1, 2-16:1, 3-16:0, 4-16:1) + 1-acylglycerophosphocholine (16:0)  (mitochondrial membrane)
   Genes: TAZ1

141. MLCL (2-16:1, 3-16:0, 4-16:1):PC (1-16:0, 2-18:1) acyltransferase, mitochondrial membrane, EC 2.3.1.23
   monolysocardiolipin (2-16:1, 3-16:0, 4-16:1) + phosphatidylcholine (1-16:0, 2-18:1) <=> cardiolipin (1-18:1, 2-16:1, 3-16:0, 4-16:1) + 1-acylglycerophosphocholine (16:0)  (mitochondrial membrane)
   Genes: TAZ1

142. MLCL (2-16:1, 3-16:1, 4-16:1):PC (1-16:0, 2-16:1) acyltransferase, mitochondrial membrane, EC 2.3.1.23
   monolysocardiolipin (2-16:1, 3-16:1, 4-16:1) + phosphatidylcholine (1-16:0, 2-16:1) <=> cardiolipin (1-16:1, 2-16:1, 3-16:1, 4-16:1) + 1-acylglycerophosphocholine (16:0)  (mitochondrial membrane)
   Genes: TAZ1

143. MLCL (2-16:1, 3-16:1, 4-16:1):PC (1-16:0, 2-18:1) acyltransferase, mitochondrial membrane, EC 2.3.1.23
   monolysocardiolipin (2-16:1, 3-16:1, 4-16:1) + phosphatidylcholine (1-16:0, 2-18:1) <=> cardiolipin (1-18:1, 2-16:1, 3-16:1, 4-16:1) + 1-acylglycerophosphocholine (16:0)  (mitochondrial membrane)
   Genes: TAZ1

144. MLCL (2-16:1, 3-18:0, 4-16:1):PC (1-16:0, 2-16:1) acyltransferase, mitochondrial membrane, EC 2.3.1.23
   monolysocardiolipin (2-16:1, 3-18:0, 4-16:1) + phosphatidylcholine (1-16:0, 2-16:1) <=> cardiolipin (1-16:1, 2-16:1, 3-18:0, 4-16:1) + 1-acylglycerophosphocholine (16:0)  (mitochondrial membrane)
   Genes: TAZ1

145. MLCL (2-16:1, 3-18:0, 4-16:1):PC (1-16:0, 2-18:1) acyltransferase, mitochondrial membrane, EC 2.3.1.23
   monolysocardiolipin (2-16:1, 3-18:0, 4-16:1) + phosphatidylcholine (1-16:0, 2-18:1) <=> cardiolipin (1-18:1, 2-16:1, 3-18:0, 4-16:1) + 1-acylglycerophosphocholine (16:0)  (mitochondrial membrane)
   Genes: TAZ1

146. MLCL (2-16:1, 3-18:1, 4-16:1):PC (1-16:0, 2-16:1) acyltransferase, mitochondrial membrane, EC 2.3.1.23
   monolysocardiolipin (2-16:1, 3-18:1, 4-16:1) + phosphatidylcholine (1-16:0, 2-16:1) <=> cardiolipin (1-16:1, 2-16:1, 3-18:1, 4-16:1) + 1-acylglycerophosphocholine (16:0)  (mitochondrial membrane)
   Genes: TAZ1

147. MLCL (2-16:1, 3-18:1, 4-16:1):PC (1-16:0, 2-18:1) acyltransferase, mitochondrial membrane, EC 2.3.1.23
   monolysocardiolipin (2-16:1, 3-18:1, 4-16:1) + phosphatidylcholine (1-16:0, 2-18:1) <=> cardiolipin (1-18:1, 2-16:1, 3-18:1, 4-16:1) + 1-acylglycerophosphocholine (16:0)  (mitochondrial membrane)
   Genes: TAZ1

148. MLCL (2-16:1, 3-16:0, 4-18:1):PC (1-16:0, 2-16:1) acyltransferase, mitochondrial membrane, EC 2.3.1.23
   monolysocardiolipin (2-16:1, 3-16:0, 4-18:1) + phosphatidylcholine (1-16:0, 2-16:1) <=> cardiolipin (1-16:1, 2-16:1, 3-16:0, 4-18:1) + 1-acylglycerophosphocholine (16:0)  (mitochondrial membrane)
   Genes: TAZ1

149. MLCL (2-16:1, 3-16:0, 4-18:1):PC (1-16:0, 2-18:1) acyltransferase, mitochondrial membrane, EC 2.3.1.23
   monolysocardiolipin (2-16:1, 3-16:0, 4-18:1) + phosphatidylcholine (1-16:0, 2-18:1) <=> cardiolipin (1-18:1, 2-16:1, 3-16:0, 4-18:1) + 1-acylglycerophosphocholine (16:0)  (mitochondrial membrane)
   Genes: TAZ1

150. MLCL (2-16:1, 3-16:1, 4-18:1):PC (1-16:0, 2-16:1) acyltransferase, mitochondrial membrane, EC 2.3.1.23
   monolysocardiolipin (2-16:1, 3-16:1, 4-18:1) + phosphatidylcholine (1-16:0, 2-16:1) <=> cardiolipin (1-16:1, 2-16:1, 3-16:1, 4-18:1) + 1-acylglycerophosphocholine (16:0)  (mitochondrial membrane)
   Genes: TAZ1

151. MLCL (2-16:1, 3-16:1, 4-18:1):PC (1-16:0, 2-18:1) acyltransferase, mitochondrial membrane, EC 2.3.1.23
   monolysocardiolipin (2-16:1, 3-16:1, 4-18:1) + phosphatidylcholine (1-16:0, 2-18:1) <=> cardiolipin (1-18:1, 2-16:1, 3-16:1, 4-18:1) + 1-acylglycerophosphocholine (16:0)  (mitochondrial membrane)
   Genes: TAZ1

152. MLCL (2-18:1, 3-16:0, 4-16:1):PC (1-16:0, 2-16:1) acyltransferase, mitochondrial membrane, EC 2.3.1.23
   monolysocardiolipin (2-18:1, 3-16:0, 4-16:1) + phosphatidylcholine (1-16:0, 2-16:1) <=> cardiolipin (1-16:1, 2-18:1, 3-16:0, 4-16:1) + 1-acylglycerophosphocholine (16:0)  (mitochondrial membrane)
   Genes: TAZ1

153. MLCL (2-18:1, 3-16:0, 4-16:1):PC (1-16:0, 2-18:1) acyltransferase, mitochondrial membrane, EC 2.3.1.23
   monolysocardiolipin (2-18:1, 3-16:0, 4-16:1) + phosphatidylcholine (1-16:0, 2-18:1) <=> 1-acylglycerophosphocholine (16:0) + cardiolipin (1-18:1, 2-18:1, 3-16:0, 4-16:1)  (mitochondrial membrane)
   Genes: TAZ1

154. MLCL (2-18:1, 3-16:1, 4-16:1):PC (1-16:0, 2-16:1) acyltransferase, mitochondrial membrane, EC 2.3.1.23
   monolysocardiolipin (2-18:1, 3-16:1, 4-16:1) + phosphatidylcholine (1-16:0, 2-16:1) <=> cardiolipin (1-16:1, 2-18:1, 3-16:1, 4-16:1) + 1-acylglycerophosphocholine (16:0)  (mitochondrial membrane)
   Genes: TAZ1

155. MLCL (2-18:1, 3-16:1, 4-16:1):PC (1-16:0, 2-18:1) acyltransferase, mitochondrial membrane, EC 2.3.1.23
   monolysocardiolipin (2-18:1, 3-16:1, 4-16:1) + phosphatidylcholine (1-16:0, 2-18:1) <=> 1-acylglycerophosphocholine (16:0) + cardiolipin (1-18:1, 2-18:1, 3-16:1, 4-16:1)  (mitochondrial membrane)
   Genes: TAZ1

156. MLCL (2-18:1, 3-18:0, 4-16:1):PC (1-16:0, 2-16:1) acyltransferase, mitochondrial membrane, EC 2.3.1.23
   monolysocardiolipin (2-18:1, 3-18:0, 4-16:1) + phosphatidylcholine (1-16:0, 2-16:1) <=> cardiolipin (1-16:1, 2-18:1, 3-18:0, 4-16:1) + 1-acylglycerophosphocholine (16:0)  (mitochondrial membrane)
   Genes: TAZ1

157. MLCL (2-18:1, 3-18:0, 4-16:1):PC (1-16:0, 2-18:1) acyltransferase, mitochondrial membrane, EC 2.3.1.23
   monolysocardiolipin (2-18:1, 3-18:0, 4-16:1) + phosphatidylcholine (1-16:0, 2-18:1) <=> 1-acylglycerophosphocholine (16:0) + cardiolipin (1-18:1, 2-18:1, 3-18:0, 4-16:1)  (mitochondrial membrane)
   Genes: TAZ1

158. MLCL (2-18:1, 3-18:1, 4-16:1):PC (1-16:0, 2-16:1) acyltransferase, mitochondrial membrane, EC 2.3.1.23
   monolysocardiolipin (2-18:1, 3-18:1, 4-16:1) + phosphatidylcholine (1-16:0, 2-16:1) <=> cardiolipin (1-16:1, 2-18:1, 3-18:1, 4-16:1) + 1-acylglycerophosphocholine (16:0)  (mitochondrial membrane)
   Genes: TAZ1

159. MLCL (2-18:1, 3-18:1, 4-16:1):PC (1-16:0, 2-18:1) acyltransferase, mitochondrial membrane, EC 2.3.1.23
   monolysocardiolipin (2-18:1, 3-18:1, 4-16:1) + phosphatidylcholine (1-16:0, 2-18:1) <=> 1-acylglycerophosphocholine (16:0) + cardiolipin (1-18:1, 2-18:1, 3-18:1, 4-16:1)  (mitochondrial membrane)
   Genes: TAZ1

160. MLCL (2-18:1, 3-16:0, 4-18:1):PC (1-16:0, 2-16:1) acyltransferase, mitochondrial membrane, EC 2.3.1.23
   monolysocardiolipin (2-18:1, 3-16:0, 4-18:1) + phosphatidylcholine (1-16:0, 2-16:1) <=> cardiolipin (1-16:1, 2-18:1, 3-16:0, 4-18:1) + 1-acylglycerophosphocholine (16:0)  (mitochondrial membrane)
   Genes: TAZ1

161. MLCL (2-18:1, 3-16:0, 4-18:1):PC (1-16:0, 2-18:1) acyltransferase, mitochondrial membrane, EC 2.3.1.23
   monolysocardiolipin (2-18:1, 3-16:0, 4-18:1) + phosphatidylcholine (1-16:0, 2-18:1) <=> 1-acylglycerophosphocholine (16:0) + cardiolipin (1-18:1, 2-18:1, 3-16:0, 4-18:1)  (mitochondrial membrane)
   Genes: TAZ1

162. MLCL (2-18:1, 3-16:1, 4-18:1):PC (1-16:0, 2-16:1) acyltransferase, mitochondrial membrane, EC 2.3.1.23
   monolysocardiolipin (2-18:1, 3-16:1, 4-18:1) + phosphatidylcholine (1-16:0, 2-16:1) <=> cardiolipin (1-16:1, 2-18:1, 3-16:1, 4-18:1) + 1-acylglycerophosphocholine (16:0)  (mitochondrial membrane)
   Genes: TAZ1

163. MLCL (2-18:1, 3-16:1, 4-18:1):PC (1-16:0, 2-18:1) acyltransferase, mitochondrial membrane, EC 2.3.1.23
   monolysocardiolipin (2-18:1, 3-16:1, 4-18:1) + phosphatidylcholine (1-16:0, 2-18:1) <=> 1-acylglycerophosphocholine (16:0) + cardiolipin (1-18:1, 2-18:1, 3-16:1, 4-18:1)  (mitochondrial membrane)
   Genes: TAZ1

164. MLCL (1-16:0, 2-16:1, 4-16:1):PC (1-16:0, 2-16:1) acyltransferase, mitochondrial membrane, EC 2.3.1.23
   monolysocardiolipin (1-16:0, 2-16:1, 4-16:1) + phosphatidylcholine (1-16:0, 2-16:1) <=> cardiolipin (1-16:0, 2-16:1, 3-16:1, 4-16:1) + 1-acylglycerophosphocholine (16:0)  (mitochondrial membrane)
   Genes: TAZ1

165. MLCL (1-16:0, 2-16:1, 4-16:1):PC (1-16:0, 2-18:1) acyltransferase, mitochondrial membrane, EC 2.3.1.23
   monolysocardiolipin (1-16:0, 2-16:1, 4-16:1) + phosphatidylcholine (1-16:0, 2-18:1) <=> cardiolipin (1-16:0, 2-16:1, 3-18:1, 4-16:1) + 1-acylglycerophosphocholine (16:0)  (mitochondrial membrane)
   Genes: TAZ1

166. MLCL (1-16:0, 2-16:1, 4-18:1):PC (1-16:0, 2-16:1) acyltransferase, mitochondrial membrane, EC 2.3.1.23
   monolysocardiolipin (1-16:0, 2-16:1, 4-18:1) + phosphatidylcholine (1-16:0, 2-16:1) <=> cardiolipin (1-16:0, 2-16:1, 3-16:1, 4-18:1) + 1-acylglycerophosphocholine (16:0)  (mitochondrial membrane)
   Genes: TAZ1

167. MLCL (1-16:0, 2-16:1, 4-18:1):PC (1-16:0, 2-18:1) acyltransferase, mitochondrial membrane, EC 2.3.1.23
   monolysocardiolipin (1-16:0, 2-16:1, 4-18:1) + phosphatidylcholine (1-16:0, 2-18:1) <=> 1-acylglycerophosphocholine (16:0) + cardiolipin (1-16:0, 2-16:1, 3-18:1, 4-18:1)  (mitochondrial membrane)
   Genes: TAZ1

168. MLCL (1-16:1, 2-16:1, 4-16:1):PC (1-16:0, 2-16:1) acyltransferase, mitochondrial membrane, EC 2.3.1.23
   monolysocardiolipin (1-16:1, 2-16:1, 4-16:1) + phosphatidylcholine (1-16:0, 2-16:1) <=> cardiolipin (1-16:1, 2-16:1, 3-16:1, 4-16:1) + 1-acylglycerophosphocholine (16:0)  (mitochondrial membrane)
   Genes: TAZ1

169. MLCL (1-16:1, 2-16:1, 4-16:1):PC (1-16:0, 2-18:1) acyltransferase, mitochondrial membrane, EC 2.3.1.23
   monolysocardiolipin (1-16:1, 2-16:1, 4-16:1) + phosphatidylcholine (1-16:0, 2-18:1) <=> cardiolipin (1-16:1, 2-16:1, 3-18:1, 4-16:1) + 1-acylglycerophosphocholine (16:0)  (mitochondrial membrane)
   Genes: TAZ1

170. MLCL (1-16:1, 2-16:1, 4-18:1):PC (1-16:0, 2-16:1) acyltransferase, mitochondrial membrane, EC 2.3.1.23
   monolysocardiolipin (1-16:1, 2-16:1, 4-18:1) + phosphatidylcholine (1-16:0, 2-16:1) <=> cardiolipin (1-16:1, 2-16:1, 3-16:1, 4-18:1) + 1-acylglycerophosphocholine (16:0)  (mitochondrial membrane)
   Genes: TAZ1

171. MLCL (1-16:1, 2-16:1, 4-18:1):PC (1-16:0, 2-18:1) acyltransferase, mitochondrial membrane, EC 2.3.1.23
   monolysocardiolipin (1-16:1, 2-16:1, 4-18:1) + phosphatidylcholine (1-16:0, 2-18:1) <=> 1-acylglycerophosphocholine (16:0) + cardiolipin (1-16:1, 2-16:1, 3-18:1, 4-18:1)  (mitochondrial membrane)
   Genes: TAZ1

172. MLCL (1-18:0, 2-16:1, 4-16:1):PC (1-16:0, 2-16:1) acyltransferase, mitochondrial membrane, EC 2.3.1.23
   monolysocardiolipin (1-18:0, 2-16:1, 4-16:1) + phosphatidylcholine (1-16:0, 2-16:1) <=> cardiolipin (1-18:0, 2-16:1, 3-16:1, 4-16:1) + 1-acylglycerophosphocholine (16:0)  (mitochondrial membrane)
   Genes: TAZ1

173. MLCL (1-18:0, 2-16:1, 4-16:1):PC (1-16:0, 2-18:1) acyltransferase, mitochondrial membrane, EC 2.3.1.23
   monolysocardiolipin (1-18:0, 2-16:1, 4-16:1) + phosphatidylcholine (1-16:0, 2-18:1) <=> cardiolipin (1-18:0, 2-16:1, 3-18:1, 4-16:1) + 1-acylglycerophosphocholine (16:0)  (mitochondrial membrane)
   Genes: TAZ1

174. MLCL (1-18:0, 2-16:1, 4-18:1):PC (1-16:0, 2-16:1) acyltransferase, mitochondrial membrane, EC 2.3.1.23
   monolysocardiolipin (1-18:0, 2-16:1, 4-18:1) + phosphatidylcholine (1-16:0, 2-16:1) <=> cardiolipin (1-18:0, 2-16:1, 3-16:1, 4-18:1) + 1-acylglycerophosphocholine (16:0)  (mitochondrial membrane)
   Genes: TAZ1

175. MLCL (1-18:0, 2-16:1, 4-18:1):PC (1-16:0, 2-18:1) acyltransferase, mitochondrial membrane, EC 2.3.1.23
   monolysocardiolipin (1-18:0, 2-16:1, 4-18:1) + phosphatidylcholine (1-16:0, 2-18:1) <=> 1-acylglycerophosphocholine (16:0) + cardiolipin (1-18:0, 2-16:1, 3-18:1, 4-18:1)  (mitochondrial membrane)
   Genes: TAZ1

176. MLCL (1-18:1, 2-16:1, 4-16:1):PC (1-16:0, 2-16:1) acyltransferase, mitochondrial membrane, EC 2.3.1.23
   monolysocardiolipin (1-18:1, 2-16:1, 4-16:1) + phosphatidylcholine (1-16:0, 2-16:1) <=> cardiolipin (1-18:1, 2-16:1, 3-16:1, 4-16:1) + 1-acylglycerophosphocholine (16:0)  (mitochondrial membrane)
   Genes: TAZ1

177. MLCL (1-18:1, 2-16:1, 4-16:1):PC (1-16:0, 2-18:1) acyltransferase, mitochondrial membrane, EC 2.3.1.23
   monolysocardiolipin (1-18:1, 2-16:1, 4-16:1) + phosphatidylcholine (1-16:0, 2-18:1) <=> cardiolipin (1-18:1, 2-16:1, 3-18:1, 4-16:1) + 1-acylglycerophosphocholine (16:0)  (mitochondrial membrane)
   Genes: TAZ1

178. MLCL (1-18:1, 2-16:1, 4-18:1):PC (1-16:0, 2-16:1) acyltransferase, mitochondrial membrane, EC 2.3.1.23
   monolysocardiolipin (1-18:1, 2-16:1, 4-18:1) + phosphatidylcholine (1-16:0, 2-16:1) <=> cardiolipin (1-18:1, 2-16:1, 3-16:1, 4-18:1) + 1-acylglycerophosphocholine (16:0)  (mitochondrial membrane)
   Genes: TAZ1

179. MLCL (1-18:1, 2-16:1, 4-18:1):PC (1-16:0, 2-18:1) acyltransferase, mitochondrial membrane, EC 2.3.1.23
   monolysocardiolipin (1-18:1, 2-16:1, 4-18:1) + phosphatidylcholine (1-16:0, 2-18:1) <=> 1-acylglycerophosphocholine (16:0) + cardiolipin (1-18:1, 2-16:1, 3-18:1, 4-18:1)  (mitochondrial membrane)
   Genes: TAZ1

180. MLCL (1-16:0, 2-18:1, 4-16:1):PC (1-16:0, 2-16:1) acyltransferase, mitochondrial membrane, EC 2.3.1.23
   monolysocardiolipin (1-16:0, 2-18:1, 4-16:1) + phosphatidylcholine (1-16:0, 2-16:1) <=> cardiolipin (1-16:0, 2-18:1, 3-16:1, 4-16:1) + 1-acylglycerophosphocholine (16:0)  (mitochondrial membrane)
   Genes: TAZ1

181. MLCL (1-16:0, 2-18:1, 4-16:1):PC (1-16:0, 2-18:1) acyltransferase, mitochondrial membrane, EC 2.3.1.23
   monolysocardiolipin (1-16:0, 2-18:1, 4-16:1) + phosphatidylcholine (1-16:0, 2-18:1) <=> cardiolipin (1-16:0, 2-18:1, 3-18:1, 4-16:1) + 1-acylglycerophosphocholine (16:0)  (mitochondrial membrane)
   Genes: TAZ1

182. MLCL (1-16:0, 2-18:1, 4-18:1):PC (1-16:0, 2-16:1) acyltransferase, mitochondrial membrane, EC 2.3.1.23
   monolysocardiolipin (1-16:0, 2-18:1, 4-18:1) + phosphatidylcholine (1-16:0, 2-16:1) <=> cardiolipin (1-16:0, 2-18:1, 3-16:1, 4-18:1) + 1-acylglycerophosphocholine (16:0)  (mitochondrial membrane)
   Genes: TAZ1

183. MLCL (1-16:0, 2-18:1, 4-18:1):PC (1-16:0, 2-18:1) acyltransferase, mitochondrial membrane, EC 2.3.1.23
   monolysocardiolipin (1-16:0, 2-18:1, 4-18:1) + phosphatidylcholine (1-16:0, 2-18:1) <=> 1-acylglycerophosphocholine (16:0) + cardiolipin (1-16:0, 2-18:1, 3-18:1, 4-18:1)  (mitochondrial membrane)
   Genes: TAZ1

184. MLCL (1-16:1, 2-18:1, 4-16:1):PC (1-16:0, 2-16:1) acyltransferase, mitochondrial membrane, EC 2.3.1.23
   monolysocardiolipin (1-16:1, 2-18:1, 4-16:1) + phosphatidylcholine (1-16:0, 2-16:1) <=> cardiolipin (1-16:1, 2-18:1, 3-16:1, 4-16:1) + 1-acylglycerophosphocholine (16:0)  (mitochondrial membrane)
   Genes: TAZ1

185. MLCL (1-16:1, 2-18:1, 4-16:1):PC (1-16:0, 2-18:1) acyltransferase, mitochondrial membrane, EC 2.3.1.23
   monolysocardiolipin (1-16:1, 2-18:1, 4-16:1) + phosphatidylcholine (1-16:0, 2-18:1) <=> cardiolipin (1-16:1, 2-18:1, 3-18:1, 4-16:1) + 1-acylglycerophosphocholine (16:0)  (mitochondrial membrane)
   Genes: TAZ1

186. MLCL (1-16:1, 2-18:1, 4-18:1):PC (1-16:0, 2-16:1) acyltransferase, mitochondrial membrane, EC 2.3.1.23
   monolysocardiolipin (1-16:1, 2-18:1, 4-18:1) + phosphatidylcholine (1-16:0, 2-16:1) <=> cardiolipin (1-16:1, 2-18:1, 3-16:1, 4-18:1) + 1-acylglycerophosphocholine (16:0)  (mitochondrial membrane)
   Genes: TAZ1

187. MLCL (1-16:1, 2-18:1, 4-18:1):PC (1-16:0, 2-18:1) acyltransferase, mitochondrial membrane, EC 2.3.1.23
   monolysocardiolipin (1-16:1, 2-18:1, 4-18:1) + phosphatidylcholine (1-16:0, 2-18:1) <=> 1-acylglycerophosphocholine (16:0) + cardiolipin (1-16:1, 2-18:1, 3-18:1, 4-18:1)  (mitochondrial membrane)
   Genes: TAZ1

188. MLCL (1-16:1, 2-18:1, 4-18:1):PC (1-16:1, 2-18:1) acyltransferase, mitochondrial membrane, EC 2.3.1.23
   monolysocardiolipin (1-16:1, 2-18:1, 4-18:1) + phosphatidylcholine (1-16:1, 2-18:1) <=> 1-acylglycerophosphocholine (16:1) + cardiolipin (1-16:1, 2-18:1, 3-18:1, 4-18:1)  (mitochondrial membrane)
   Genes: TAZ1

189. MLCL (2-16:1, 3-16:0, 4-16:1):PC (1-16:1, 2-16:1) acyltransferase, mitochondrial membrane, EC 2.3.1.23
   monolysocardiolipin (2-16:1, 3-16:0, 4-16:1) + phosphatidylcholine (1-16:1, 2-16:1) <=> cardiolipin (1-16:1, 2-16:1, 3-16:0, 4-16:1) + 1-acylglycerophosphocholine (16:1)  (mitochondrial membrane)
   Genes: TAZ1

190. MLCL (2-16:1, 3-16:0, 4-16:1):PC (1-16:1, 2-18:1) acyltransferase, mitochondrial membrane, EC 2.3.1.23
   monolysocardiolipin (2-16:1, 3-16:0, 4-16:1) + phosphatidylcholine (1-16:1, 2-18:1) <=> cardiolipin (1-18:1, 2-16:1, 3-16:0, 4-16:1) + 1-acylglycerophosphocholine (16:1)  (mitochondrial membrane)
   Genes: TAZ1

191. MLCL (2-16:1, 3-16:1, 4-16:1):PC (1-16:1, 2-16:1) acyltransferase, mitochondrial membrane, EC 2.3.1.23
   monolysocardiolipin (2-16:1, 3-16:1, 4-16:1) + phosphatidylcholine (1-16:1, 2-16:1) <=> cardiolipin (1-16:1, 2-16:1, 3-16:1, 4-16:1) + 1-acylglycerophosphocholine (16:1)  (mitochondrial membrane)
   Genes: TAZ1

192. MLCL (2-16:1, 3-16:1, 4-16:1):PC (1-16:1, 2-18:1) acyltransferase, mitochondrial membrane, EC 2.3.1.23
   monolysocardiolipin (2-16:1, 3-16:1, 4-16:1) + phosphatidylcholine (1-16:1, 2-18:1) <=> cardiolipin (1-18:1, 2-16:1, 3-16:1, 4-16:1) + 1-acylglycerophosphocholine (16:1)  (mitochondrial membrane)
   Genes: TAZ1

193. MLCL (2-16:1, 3-18:0, 4-16:1):PC (1-16:1, 2-16:1) acyltransferase, mitochondrial membrane, EC 2.3.1.23
   monolysocardiolipin (2-16:1, 3-18:0, 4-16:1) + phosphatidylcholine (1-16:1, 2-16:1) <=> cardiolipin (1-16:1, 2-16:1, 3-18:0, 4-16:1) + 1-acylglycerophosphocholine (16:1)  (mitochondrial membrane)
   Genes: TAZ1

194. MLCL (2-16:1, 3-18:0, 4-16:1):PC (1-16:1, 2-18:1) acyltransferase, mitochondrial membrane, EC 2.3.1.23
   monolysocardiolipin (2-16:1, 3-18:0, 4-16:1) + phosphatidylcholine (1-16:1, 2-18:1) <=> cardiolipin (1-18:1, 2-16:1, 3-18:0, 4-16:1) + 1-acylglycerophosphocholine (16:1)  (mitochondrial membrane)
   Genes: TAZ1

195. MLCL (2-16:1, 3-18:1, 4-16:1):PC (1-16:1, 2-16:1) acyltransferase, mitochondrial membrane, EC 2.3.1.23
   monolysocardiolipin (2-16:1, 3-18:1, 4-16:1) + phosphatidylcholine (1-16:1, 2-16:1) <=> cardiolipin (1-16:1, 2-16:1, 3-18:1, 4-16:1) + 1-acylglycerophosphocholine (16:1)  (mitochondrial membrane)
   Genes: TAZ1

196. MLCL (2-16:1, 3-18:1, 4-16:1):PC (1-16:1, 2-18:1) acyltransferase, mitochondrial membrane, EC 2.3.1.23
   monolysocardiolipin (2-16:1, 3-18:1, 4-16:1) + phosphatidylcholine (1-16:1, 2-18:1) <=> cardiolipin (1-18:1, 2-16:1, 3-18:1, 4-16:1) + 1-acylglycerophosphocholine (16:1)  (mitochondrial membrane)
   Genes: TAZ1

197. MLCL (2-16:1, 3-16:0, 4-18:1):PC (1-16:1, 2-16:1) acyltransferase, mitochondrial membrane, EC 2.3.1.23
   monolysocardiolipin (2-16:1, 3-16:0, 4-18:1) + phosphatidylcholine (1-16:1, 2-16:1) <=> cardiolipin (1-16:1, 2-16:1, 3-16:0, 4-18:1) + 1-acylglycerophosphocholine (16:1)  (mitochondrial membrane)
   Genes: TAZ1

198. MLCL (2-16:1, 3-16:0, 4-18:1):PC (1-16:1, 2-18:1) acyltransferase, mitochondrial membrane, EC 2.3.1.23
   monolysocardiolipin (2-16:1, 3-16:0, 4-18:1) + phosphatidylcholine (1-16:1, 2-18:1) <=> cardiolipin (1-18:1, 2-16:1, 3-16:0, 4-18:1) + 1-acylglycerophosphocholine (16:1)  (mitochondrial membrane)
   Genes: TAZ1

199. MLCL (2-16:1, 3-16:1, 4-18:1):PC (1-16:1, 2-16:1) acyltransferase, mitochondrial membrane, EC 2.3.1.23
   monolysocardiolipin (2-16:1, 3-16:1, 4-18:1) + phosphatidylcholine (1-16:1, 2-16:1) <=> cardiolipin (1-16:1, 2-16:1, 3-16:1, 4-18:1) + 1-acylglycerophosphocholine (16:1)  (mitochondrial membrane)
   Genes: TAZ1

200. MLCL (2-16:1, 3-16:1, 4-18:1):PC (1-16:1, 2-18:1) acyltransferase, mitochondrial membrane, EC 2.3.1.23
   monolysocardiolipin (2-16:1, 3-16:1, 4-18:1) + phosphatidylcholine (1-16:1, 2-18:1) <=> cardiolipin (1-18:1, 2-16:1, 3-16:1, 4-18:1) + 1-acylglycerophosphocholine (16:1)  (mitochondrial membrane)
   Genes: TAZ1

201. MLCL (2-18:1, 3-16:0, 4-16:1):PC (1-16:1, 2-16:1) acyltransferase, mitochondrial membrane, EC 2.3.1.23
   monolysocardiolipin (2-18:1, 3-16:0, 4-16:1) + phosphatidylcholine (1-16:1, 2-16:1) <=> cardiolipin (1-16:1, 2-18:1, 3-16:0, 4-16:1) + 1-acylglycerophosphocholine (16:1)  (mitochondrial membrane)
   Genes: TAZ1

202. MLCL (2-18:1, 3-16:0, 4-16:1):PC (1-16:1, 2-18:1) acyltransferase, mitochondrial membrane, EC 2.3.1.23
   monolysocardiolipin (2-18:1, 3-16:0, 4-16:1) + phosphatidylcholine (1-16:1, 2-18:1) <=> 1-acylglycerophosphocholine (16:1) + cardiolipin (1-18:1, 2-18:1, 3-16:0, 4-16:1)  (mitochondrial membrane)
   Genes: TAZ1

203. MLCL (2-18:1, 3-16:1, 4-16:1):PC (1-16:1, 2-16:1) acyltransferase, mitochondrial membrane, EC 2.3.1.23
   monolysocardiolipin (2-18:1, 3-16:1, 4-16:1) + phosphatidylcholine (1-16:1, 2-16:1) <=> cardiolipin (1-16:1, 2-18:1, 3-16:1, 4-16:1) + 1-acylglycerophosphocholine (16:1)  (mitochondrial membrane)
   Genes: TAZ1

204. MLCL (2-18:1, 3-16:1, 4-16:1):PC (1-16:1, 2-18:1) acyltransferase, mitochondrial membrane, EC 2.3.1.23
   monolysocardiolipin (2-18:1, 3-16:1, 4-16:1) + phosphatidylcholine (1-16:1, 2-18:1) <=> 1-acylglycerophosphocholine (16:1) + cardiolipin (1-18:1, 2-18:1, 3-16:1, 4-16:1)  (mitochondrial membrane)
   Genes: TAZ1

205. MLCL (2-18:1, 3-18:0, 4-16:1):PC (1-16:1, 2-16:1) acyltransferase, mitochondrial membrane, EC 2.3.1.23
   monolysocardiolipin (2-18:1, 3-18:0, 4-16:1) + phosphatidylcholine (1-16:1, 2-16:1) <=> cardiolipin (1-16:1, 2-18:1, 3-18:0, 4-16:1) + 1-acylglycerophosphocholine (16:1)  (mitochondrial membrane)
   Genes: TAZ1

206. MLCL (2-18:1, 3-18:0, 4-16:1):PC (1-16:1, 2-18:1) acyltransferase, mitochondrial membrane, EC 2.3.1.23
   monolysocardiolipin (2-18:1, 3-18:0, 4-16:1) + phosphatidylcholine (1-16:1, 2-18:1) <=> 1-acylglycerophosphocholine (16:1) + cardiolipin (1-18:1, 2-18:1, 3-18:0, 4-16:1)  (mitochondrial membrane)
   Genes: TAZ1

207. MLCL (2-18:1, 3-18:1, 4-16:1):PC (1-16:1, 2-16:1) acyltransferase, mitochondrial membrane, EC 2.3.1.23
   monolysocardiolipin (2-18:1, 3-18:1, 4-16:1) + phosphatidylcholine (1-16:1, 2-16:1) <=> cardiolipin (1-16:1, 2-18:1, 3-18:1, 4-16:1) + 1-acylglycerophosphocholine (16:1)  (mitochondrial membrane)
   Genes: TAZ1

208. MLCL (2-18:1, 3-18:1, 4-16:1):PC (1-16:1, 2-18:1) acyltransferase, mitochondrial membrane, EC 2.3.1.23
   monolysocardiolipin (2-18:1, 3-18:1, 4-16:1) + phosphatidylcholine (1-16:1, 2-18:1) <=> 1-acylglycerophosphocholine (16:1) + cardiolipin (1-18:1, 2-18:1, 3-18:1, 4-16:1)  (mitochondrial membrane)
   Genes: TAZ1

209. MLCL (2-18:1, 3-16:0, 4-18:1):PC (1-16:1, 2-16:1) acyltransferase, mitochondrial membrane, EC 2.3.1.23
   monolysocardiolipin (2-18:1, 3-16:0, 4-18:1) + phosphatidylcholine (1-16:1, 2-16:1) <=> cardiolipin (1-16:1, 2-18:1, 3-16:0, 4-18:1) + 1-acylglycerophosphocholine (16:1)  (mitochondrial membrane)
   Genes: TAZ1

210. MLCL (2-18:1, 3-16:0, 4-18:1):PC (1-16:1, 2-18:1) acyltransferase, mitochondrial membrane, EC 2.3.1.23
   monolysocardiolipin (2-18:1, 3-16:0, 4-18:1) + phosphatidylcholine (1-16:1, 2-18:1) <=> 1-acylglycerophosphocholine (16:1) + cardiolipin (1-18:1, 2-18:1, 3-16:0, 4-18:1)  (mitochondrial membrane)
   Genes: TAZ1

211. MLCL (2-18:1, 3-16:1, 4-18:1):PC (1-16:1, 2-16:1) acyltransferase, mitochondrial membrane, EC 2.3.1.23
   monolysocardiolipin (2-18:1, 3-16:1, 4-18:1) + phosphatidylcholine (1-16:1, 2-16:1) <=> cardiolipin (1-16:1, 2-18:1, 3-16:1, 4-18:1) + 1-acylglycerophosphocholine (16:1)  (mitochondrial membrane)
   Genes: TAZ1

212. MLCL (2-18:1, 3-16:1, 4-18:1):PC (1-16:1, 2-18:1) acyltransferase, mitochondrial membrane, EC 2.3.1.23
   monolysocardiolipin (2-18:1, 3-16:1, 4-18:1) + phosphatidylcholine (1-16:1, 2-18:1) <=> 1-acylglycerophosphocholine (16:1) + cardiolipin (1-18:1, 2-18:1, 3-16:1, 4-18:1)  (mitochondrial membrane)
   Genes: TAZ1

213. MLCL (1-16:0, 2-16:1, 4-16:1):PC (1-16:1, 2-16:1) acyltransferase, mitochondrial membrane, EC 2.3.1.23
   monolysocardiolipin (1-16:0, 2-16:1, 4-16:1) + phosphatidylcholine (1-16:1, 2-16:1) <=> cardiolipin (1-16:0, 2-16:1, 3-16:1, 4-16:1) + 1-acylglycerophosphocholine (16:1)  (mitochondrial membrane)
   Genes: TAZ1

214. MLCL (1-16:0, 2-16:1, 4-16:1):PC (1-16:1, 2-18:1) acyltransferase, mitochondrial membrane, EC 2.3.1.23
   monolysocardiolipin (1-16:0, 2-16:1, 4-16:1) + phosphatidylcholine (1-16:1, 2-18:1) <=> cardiolipin (1-16:0, 2-16:1, 3-18:1, 4-16:1) + 1-acylglycerophosphocholine (16:1)  (mitochondrial membrane)
   Genes: TAZ1

215. MLCL (1-16:0, 2-16:1, 4-18:1):PC (1-16:1, 2-16:1) acyltransferase, mitochondrial membrane, EC 2.3.1.23
   monolysocardiolipin (1-16:0, 2-16:1, 4-18:1) + phosphatidylcholine (1-16:1, 2-16:1) <=> cardiolipin (1-16:0, 2-16:1, 3-16:1, 4-18:1) + 1-acylglycerophosphocholine (16:1)  (mitochondrial membrane)
   Genes: TAZ1

216. MLCL (1-16:0, 2-16:1, 4-18:1):PC (1-16:1, 2-18:1) acyltransferase, mitochondrial membrane, EC 2.3.1.23
   monolysocardiolipin (1-16:0, 2-16:1, 4-18:1) + phosphatidylcholine (1-16:1, 2-18:1) <=> 1-acylglycerophosphocholine (16:1) + cardiolipin (1-16:0, 2-16:1, 3-18:1, 4-18:1)  (mitochondrial membrane)
   Genes: TAZ1

217. MLCL (1-16:1, 2-16:1, 4-16:1):PC (1-16:1, 2-16:1) acyltransferase, mitochondrial membrane, EC 2.3.1.23
   monolysocardiolipin (1-16:1, 2-16:1, 4-16:1) + phosphatidylcholine (1-16:1, 2-16:1) <=> cardiolipin (1-16:1, 2-16:1, 3-16:1, 4-16:1) + 1-acylglycerophosphocholine (16:1)  (mitochondrial membrane)
   Genes: TAZ1

218. MLCL (1-16:1, 2-16:1, 4-16:1):PC (1-16:1, 2-18:1) acyltransferase, mitochondrial membrane, EC 2.3.1.23
   monolysocardiolipin (1-16:1, 2-16:1, 4-16:1) + phosphatidylcholine (1-16:1, 2-18:1) <=> cardiolipin (1-16:1, 2-16:1, 3-18:1, 4-16:1) + 1-acylglycerophosphocholine (16:1)  (mitochondrial membrane)
   Genes: TAZ1

219. MLCL (1-16:1, 2-16:1, 4-18:1):PC (1-16:1, 2-16:1) acyltransferase, mitochondrial membrane, EC 2.3.1.23
   monolysocardiolipin (1-16:1, 2-16:1, 4-18:1) + phosphatidylcholine (1-16:1, 2-16:1) <=> cardiolipin (1-16:1, 2-16:1, 3-16:1, 4-18:1) + 1-acylglycerophosphocholine (16:1)  (mitochondrial membrane)
   Genes: TAZ1

220. MLCL (1-16:1, 2-16:1, 4-18:1):PC (1-16:1, 2-18:1) acyltransferase, mitochondrial membrane, EC 2.3.1.23
   monolysocardiolipin (1-16:1, 2-16:1, 4-18:1) + phosphatidylcholine (1-16:1, 2-18:1) <=> 1-acylglycerophosphocholine (16:1) + cardiolipin (1-16:1, 2-16:1, 3-18:1, 4-18:1)  (mitochondrial membrane)
   Genes: TAZ1

221. MLCL (1-18:0, 2-16:1, 4-16:1):PC (1-16:1, 2-16:1) acyltransferase, mitochondrial membrane, EC 2.3.1.23
   monolysocardiolipin (1-18:0, 2-16:1, 4-16:1) + phosphatidylcholine (1-16:1, 2-16:1) <=> cardiolipin (1-18:0, 2-16:1, 3-16:1, 4-16:1) + 1-acylglycerophosphocholine (16:1)  (mitochondrial membrane)
   Genes: TAZ1

222. MLCL (1-18:0, 2-16:1, 4-16:1):PC (1-16:1, 2-18:1) acyltransferase, mitochondrial membrane, EC 2.3.1.23
   monolysocardiolipin (1-18:0, 2-16:1, 4-16:1) + phosphatidylcholine (1-16:1, 2-18:1) <=> cardiolipin (1-18:0, 2-16:1, 3-18:1, 4-16:1) + 1-acylglycerophosphocholine (16:1)  (mitochondrial membrane)
   Genes: TAZ1

223. MLCL (1-18:0, 2-16:1, 4-18:1):PC (1-16:1, 2-16:1) acyltransferase, mitochondrial membrane, EC 2.3.1.23
   monolysocardiolipin (1-18:0, 2-16:1, 4-18:1) + phosphatidylcholine (1-16:1, 2-16:1) <=> cardiolipin (1-18:0, 2-16:1, 3-16:1, 4-18:1) + 1-acylglycerophosphocholine (16:1)  (mitochondrial membrane)
   Genes: TAZ1

224. MLCL (1-18:0, 2-16:1, 4-18:1):PC (1-16:1, 2-18:1) acyltransferase, mitochondrial membrane, EC 2.3.1.23
   monolysocardiolipin (1-18:0, 2-16:1, 4-18:1) + phosphatidylcholine (1-16:1, 2-18:1) <=> 1-acylglycerophosphocholine (16:1) + cardiolipin (1-18:0, 2-16:1, 3-18:1, 4-18:1)  (mitochondrial membrane)
   Genes: TAZ1

225. MLCL (1-18:1, 2-16:1, 4-16:1):PC (1-16:1, 2-16:1) acyltransferase, mitochondrial membrane, EC 2.3.1.23
   monolysocardiolipin (1-18:1, 2-16:1, 4-16:1) + phosphatidylcholine (1-16:1, 2-16:1) <=> cardiolipin (1-18:1, 2-16:1, 3-16:1, 4-16:1) + 1-acylglycerophosphocholine (16:1)  (mitochondrial membrane)
   Genes: TAZ1

226. MLCL (1-18:1, 2-16:1, 4-16:1):PC (1-16:1, 2-18:1) acyltransferase, mitochondrial membrane, EC 2.3.1.23
   monolysocardiolipin (1-18:1, 2-16:1, 4-16:1) + phosphatidylcholine (1-16:1, 2-18:1) <=> cardiolipin (1-18:1, 2-16:1, 3-18:1, 4-16:1) + 1-acylglycerophosphocholine (16:1)  (mitochondrial membrane)
   Genes: TAZ1

Subsystem: Glycerophospholipid metabolism